Biosynthesis of amino acids - Arachis hypogaea (peanut)
KEGG pathway ahf01230
Organism: Arachis hypogaea (peanut) (Eukaryotes > Plants > Eudicots > Pea family)
Derived from the reference map by orthology, which does not show that the pathway is active here.
Class: Pathway map

This map presents a modular architecture of the biosynthesis pathways of twenty amino acids, which may be viewed as consisting of the core part and its extensions. The core part is the KEGG module for conversion of three-carbon compounds from glyceraldehyde-3P to pyruvate, together with the pathways around serine and glycine. This KEGG module is the most conserved one in the KEGG MODULE database and is found in almost all the completely sequenced genomes. The extensions are the pathways containing the reaction modules RM001, RM033, RM032, and RM002 for biosynthesis of branched-chain amino acids (left) and basic amino acids (bottom), and the pathways for biosynthesis of histidine and aromatic amino acids (top right). It is interesting to note that the so-called essential amino acids that cannot be synthesized in human and other organisms generally appear in these extensions. Furthermore, the bottom extension of basic amino acids appears to be most divergent containing multiple pathways for lysine biosynthesis and multiple gene sets for arginine biosynthesis.

## Valine/isoleucine biosynthesis, pyruvate => valine / 2-oxobutanoate => isoleucine (module M00019, complete in this genome)
1. Pyruvate => (S)-2-Acetolactate. (S)-2-Acetolactate + CO2 <=> 2 Pyruvate (R00226, EC 2.2.1.6). Catalysed by acetolactate synthase I/II/III large subunit: 112708149, 112714609, 112772799, 112782285; acetolactate synthase I/III small subunit: 112734287, 112792118.
2. (S)-2-Acetolactate <=> 3-Hydroxy-3-methyl-2-oxobutanoic acid (R05071, EC 1.1.1.86). Catalysed by ketol-acid reductoisomerase: 112707189, 112726657, 112737755, 112789883.
3. 3-Hydroxy-3-methyl-2-oxobutanoic acid => (R)-2,3-Dihydroxy-3-methylbutanoate. (R)-2,3-Dihydroxy-3-methylbutanoate + NADP+ <=> 3-Hydroxy-3-methyl-2-oxobutanoic acid + NADPH + H+ (R04440, EC 1.1.1.86). Catalysed by ketol-acid reductoisomerase: 112707189, 112726657, 112737755, 112789883.
* Alternative to steps 2-3: (S)-2-Acetolactate => (R)-2,3-Dihydroxy-3-methylbutanoate. (R)-2,3-Dihydroxy-3-methylbutanoate + NADP+ <=> (S)-2-Acetolactate + NADPH + H+ (R04439, EC 1.1.1.86). Catalysed by ketol-acid reductoisomerase: 112707189, 112726657, 112737755, 112789883.
4. (R)-2,3-Dihydroxy-3-methylbutanoate => 3-Methyl-2-oxobutanoic acid. (R)-2,3-Dihydroxy-3-methylbutanoate <=> 3-Methyl-2-oxobutanoic acid + H2O (R04441, EC 4.2.1.9). Catalysed by dihydroxy-acid dehydratase: 112741177, 112795867.
5. 3-Methyl-2-oxobutanoic acid <=> L-Valine. L-Valine + 2-Oxoglutarate <=> 3-Methyl-2-oxobutanoic acid + L-Glutamate (R01214, EC 2.6.1.42). Catalysed by branched-chain amino acid aminotransferase: 112706394, 112728658, 112728659, 112729468, 112766219, 112791346, 112791347, 112791348, 112800455.
6. New starting compound: 2-Oxobutanoate => (S)-2-Aceto-2-hydroxybutanoate. Pyruvate + 2-Oxobutanoate <=> (S)-2-Aceto-2-hydroxybutanoate + CO2 (R08648, EC 2.2.1.6). Catalysed by acetolactate synthase I/II/III large subunit: 112708149, 112714609, 112772799, 112782285; acetolactate synthase I/III small subunit: 112734287, 112792118.
7. (S)-2-Aceto-2-hydroxybutanoate <=> (R)-3-Hydroxy-3-methyl-2-oxopentanoate (R05069, EC 1.1.1.86). Catalysed by ketol-acid reductoisomerase: 112707189, 112726657, 112737755, 112789883.
8. (R)-3-Hydroxy-3-methyl-2-oxopentanoate => (R)-2,3-Dihydroxy-3-methylpentanoate. (R)-2,3-Dihydroxy-3-methylpentanoate + NADP+ <=> (R)-3-Hydroxy-3-methyl-2-oxopentanoate + NADPH + H+ (R05068, EC 1.1.1.86). Catalysed by ketol-acid reductoisomerase: 112707189, 112726657, 112737755, 112789883.
9. (R)-2,3-Dihydroxy-3-methylpentanoate => (S)-3-Methyl-2-oxopentanoic acid. (R)-2,3-Dihydroxy-3-methylpentanoate <=> (S)-3-Methyl-2-oxopentanoic acid + H2O (R05070, EC 4.2.1.9). Catalysed by dihydroxy-acid dehydratase: 112741177, 112795867.
10. (S)-3-Methyl-2-oxopentanoic acid <=> L-Isoleucine. L-Isoleucine + 2-Oxoglutarate <=> (S)-3-Methyl-2-oxopentanoic acid + L-Glutamate (R02199, EC 2.6.1.42). Catalysed by branched-chain amino acid aminotransferase: 112706394, 112728658, 112728659, 112729468, 112766219, 112791346, 112791347, 112791348, 112800455.

## Lysine biosynthesis, DAP aminotransferase pathway, aspartate => lysine (module M00527, complete in this genome)
1. L-Aspartate => 4-Phospho-L-aspartate. ATP + L-Aspartate <=> ADP + 4-Phospho-L-aspartate (R00480, EC 2.7.2.4). Catalysed by aspartate kinase: 112697116, 112709028, 112755014, 112771097; bifunctional aspartokinase / homoserine dehydrogenase 1: 112736252, 112792634.
2. 4-Phospho-L-aspartate => L-Aspartate 4-semialdehyde. L-Aspartate 4-semialdehyde + Orthophosphate + NADP+ <=> 4-Phospho-L-aspartate + NADPH + H+ (R02291, EC 1.2.1.11). Catalysed by aspartate-semialdehyde dehydrogenase: 112734205, 112792044.
3. L-Aspartate 4-semialdehyde => (2S,4S)-4-Hydroxy-2,3,4,5-tetrahydrodipicolinate. L-Aspartate 4-semialdehyde + Pyruvate <=> (2S,4S)-4-Hydroxy-2,3,4,5-tetrahydrodipicolinate + H2O (R10147, EC 4.3.3.7). Catalysed by 4-hydroxy-tetrahydrodipicolinate synthase: 112728318, 112743930, 112753975, 112770723, 112772353, 112797299.
4. (2S,4S)-4-Hydroxy-2,3,4,5-tetrahydrodipicolinate => 2,3,4,5-Tetrahydrodipicolinate. 2,3,4,5-Tetrahydrodipicolinate + NAD+ + H2O <=> (2S,4S)-4-Hydroxy-2,3,4,5-tetrahydrodipicolinate + NADH + H+ (R04198, EC 1.17.1.8). Catalysed by 4-hydroxy-tetrahydrodipicolinate reductase: 112726412, 112733366. Alternatively: 2,3,4,5-Tetrahydrodipicolinate + NADP+ + H2O <=> (2S,4S)-4-Hydroxy-2,3,4,5-tetrahydrodipicolinate + NADPH + H+ (R04199, EC 1.17.1.8). Catalysed by 4-hydroxy-tetrahydrodipicolinate reductase: 112726412, 112733366.
5. 2,3,4,5-Tetrahydrodipicolinate => LL-2,6-Diaminoheptanedioate. LL-2,6-Diaminoheptanedioate + 2-Oxoglutarate <=> 2,3,4,5-Tetrahydrodipicolinate + L-Glutamate + H2O (R07613, EC 2.6.1.83). Catalysed by LL-diaminopimelate aminotransferase: 112714883, 112728666, 112782941, 112791342.
6. LL-2,6-Diaminoheptanedioate <=> meso-2,6-Diaminoheptanedioate (R02735, EC 5.1.1.7). Catalysed by diaminopimelate epimerase: 112696442.
7. meso-2,6-Diaminoheptanedioate => L-Lysine. meso-2,6-Diaminoheptanedioate <=> L-Lysine + CO2 (R00451, EC 4.1.1.20). Catalysed by diaminopimelate decarboxylase: 112716401, 112782553.

## Histidine biosynthesis, PRPP => histidine (module M00026, complete in this genome)
1. 5-Phospho-alpha-D-ribose 1-diphosphate => 1-(5-Phospho-D-ribosyl)-ATP. 1-(5-Phospho-D-ribosyl)-ATP + Diphosphate <=> ATP + 5-Phospho-alpha-D-ribose 1-diphosphate (R01071, EC 2.4.2.17). Catalysed by ATP phosphoribosyltransferase: 112741050, 112765946, 112795742.
2. 1-(5-Phospho-D-ribosyl)-ATP => Phosphoribosyl-AMP. 1-(5-Phospho-D-ribosyl)-ATP + H2O <=> Phosphoribosyl-AMP + Diphosphate (R04035, EC 3.6.1.31). Catalysed by phosphoribosyl-AMP cyclohydrolase / phosphoribosyl-ATP pyrophosphohydrolase: 112697078, 112743567, 112754968.
3. Phosphoribosyl-AMP => 5-(5-Phospho-D-ribosylaminoformimino)-1-(5-phosphoribosyl)-imidazole-4-carboxamide. Phosphoribosyl-AMP + H2O <=> 5-(5-Phospho-D-ribosylaminoformimino)-1-(5-phosphoribosyl)-imidazole-4-carboxamide (R04037, EC 3.5.4.19). Catalysed by phosphoribosyl-AMP cyclohydrolase / phosphoribosyl-ATP pyrophosphohydrolase: 112697078, 112743567, 112754968.
4. 5-(5-Phospho-D-ribosylaminoformimino)-1-(5-phosphoribosyl)-imidazole-4-carboxamide <=> N-(5'-Phospho-D-1'-ribulosylformimino)-5-amino-1-(5''-phospho-D-ribosyl)-4-imidazolecarboxamide (R04640, EC 5.3.1.16). Catalysed by phosphoribosylformimino-5-aminoimidazole carboxamide ribotide isomerase: 112726396, 112728844, 112733216, 112758636.
5. N-(5'-Phospho-D-1'-ribulosylformimino)-5-amino-1-(5''-phospho-D-ribosyl)-4-imidazolecarboxamide => D-erythro-1-(Imidazol-4-yl)glycerol 3-phosphate. N-(5'-Phospho-D-1'-ribulosylformimino)-5-amino-1-(5''-phospho-D-ribosyl)-4-imidazolecarboxamide + L-Glutamine <=> D-erythro-1-(Imidazol-4-yl)glycerol 3-phosphate + 1-(5'-Phosphoribosyl)-5-amino-4-imidazolecarboxamide + L-Glutamate (R04558, EC 4.3.2.10). Catalysed by imidazole glycerol-phosphate synthase: 112701940, 112765474.
6. D-erythro-1-(Imidazol-4-yl)glycerol 3-phosphate => 3-(Imidazol-4-yl)-2-oxopropyl phosphate. D-erythro-1-(Imidazol-4-yl)glycerol 3-phosphate <=> 3-(Imidazol-4-yl)-2-oxopropyl phosphate + H2O (R03457, EC 4.2.1.19). Catalysed by imidazoleglycerol-phosphate dehydratase: 112711789, 112720381, 112777224, 112789049.
7. 3-(Imidazol-4-yl)-2-oxopropyl phosphate => L-Histidinol phosphate. L-Histidinol phosphate + 2-Oxoglutarate <=> 3-(Imidazol-4-yl)-2-oxopropyl phosphate + L-Glutamate (R03243, EC 2.6.1.9). Catalysed by histidinol-phosphate aminotransferase: 112697622, 112755861.
8. L-Histidinol phosphate => L-Histidinol. L-Histidinol phosphate + H2O <=> L-Histidinol + Orthophosphate (R03013, EC 3.1.3.15). Catalysed by inositol-phosphate phosphatase / L-galactose 1-phosphate phosphatase / histidinol-phosphatase: 112703118, 112703639, 112765607, 112771437.
9. L-Histidinol => L-Histidinal. L-Histidinol + NAD+ <=> L-Histidinal + NADH + H+ (R03012, EC 1.1.1.23). Catalysed by histidinol dehydrogenase: 112734568, 112741481, 112741483, 112792356, 112796190.
10. L-Histidinal => L-Histidine. L-Histidinal + H2O + NAD+ <=> L-Histidine + NADH + H+ (R01163, EC 1.1.1.23). Catalysed by histidinol dehydrogenase: 112734568, 112741481, 112741483, 112792356, 112796190.

## Shikimate pathway, phosphoenolpyruvate + erythrose-4P => chorismate (module M00022, complete in this genome)
1. Phosphoenolpyruvate + D-Erythrose 4-phosphate => 2-Dehydro-3-deoxy-D-arabino-heptonate 7-phosphate. Phosphoenolpyruvate + D-Erythrose 4-phosphate + H2O <=> 2-Dehydro-3-deoxy-D-arabino-heptonate 7-phosphate + Orthophosphate (R01826, EC 2.5.1.54). Catalysed by 3-deoxy-7-phosphoheptulonate synthase: 112703195, 112714838, 112715156, 112765509, 112782390, 112785002.
2. 2-Dehydro-3-deoxy-D-arabino-heptonate 7-phosphate => 3-Dehydroquinate. 2-Dehydro-3-deoxy-D-arabino-heptonate 7-phosphate <=> 3-Dehydroquinate + Orthophosphate (R03083, EC 4.2.3.4). Catalysed by 3-dehydroquinate synthase: 112747721, 112800329.
3. 3-Dehydroquinate => 3-Dehydroshikimate. 3-Dehydroquinate <=> 3-Dehydroshikimate + H2O (R03084, EC 4.2.1.10). Catalysed by 3-dehydroquinate dehydratase / shikimate dehydrogenase: 112695481, 112695482, 112728482, 112733415, 112755494, 112758200, 112758723, 112779634, 112791400.
4. 3-Dehydroshikimate => Shikimate. Shikimate + NADP+ <=> 3-Dehydroshikimate + NADPH + H+ (R02413, EC 1.1.1.25). Catalysed by 3-dehydroquinate dehydratase / shikimate dehydrogenase: 112695481, 112695482, 112728482, 112733415, 112755494, 112758200, 112758723, 112779634, 112791400.
5. Shikimate => Shikimate 3-phosphate. ATP + Shikimate <=> ADP + Shikimate 3-phosphate (R02412, EC 2.7.1.71). Catalysed by shikimate kinase: 112715832, 112733246, 112743642, 112754817, 112754820, 112782990, 112791226, 112797023.
6. Shikimate 3-phosphate => 5-O-(1-Carboxyvinyl)-3-phosphoshikimate. Phosphoenolpyruvate + Shikimate 3-phosphate <=> Orthophosphate + 5-O-(1-Carboxyvinyl)-3-phosphoshikimate (R03460, EC 2.5.1.19). Catalysed by 3-phosphoshikimate 1-carboxyvinyltransferase: 112727351, 112728251, 112752777.
7. 5-O-(1-Carboxyvinyl)-3-phosphoshikimate => Chorismate. 5-O-(1-Carboxyvinyl)-3-phosphoshikimate <=> Chorismate + Orthophosphate (R01714, EC 4.2.3.5). Catalysed by chorismate synthase: 112695686, 112712591, 112756619, 112775976, 140172893.

## Methionine biosynthesis, aspartate => homoserine => methionine (module M00017, complete in this genome)
1. L-Aspartate => 4-Phospho-L-aspartate. Reaction R00480 (112697116, 112709028, 112755014, 112771097, 112736252, 112792634), as in step 1 of module M00527.
2. 4-Phospho-L-aspartate => L-Aspartate 4-semialdehyde. Reaction R02291 (112734205, 112792044), as in step 2 of module M00527.
3. L-Aspartate 4-semialdehyde => L-Homoserine. L-Homoserine + NAD+ <=> L-Aspartate 4-semialdehyde + NADH + H+ (R01773, EC 1.1.1.3). Catalysed by bifunctional aspartokinase / homoserine dehydrogenase 1: 112736252, 112792634. Alternatively: L-Homoserine + NADP+ <=> L-Aspartate 4-semialdehyde + NADPH + H+ (R01775, EC 1.1.1.3). Catalysed by bifunctional aspartokinase / homoserine dehydrogenase 1: 112736252, 112792634.
4. L-Homoserine => O-Succinyl-L-homoserine. Reaction R01777. No gene is listed for this step.
5. O-Succinyl-L-homoserine => L-Cystathionine. Reaction R03260. No gene is listed for this step.
6. From the product of step 3: L-Homoserine => O-Phospho-L-homoserine. ATP + L-Homoserine <=> ADP + O-Phospho-L-homoserine (R01771, EC 2.7.1.39). Catalysed by homoserine kinase: 112727606, 112745395.
7. O-Phospho-L-homoserine => L-Cystathionine. O-Phospho-L-homoserine + L-Cysteine <=> L-Cystathionine + Orthophosphate (R13363, EC 2.5.1.160). Catalysed by plant cystathionine gamma-synthase: 112716416, 112744507, 112782319, 112797810.
8. L-Cystathionine => L-Homocysteine. L-Cystathionine + H2O <=> L-Homocysteine + Ammonia + Pyruvate (R01286, EC 4.4.1.13). Catalysed by cysteine-S-conjugate beta-lyase: 112695955, 112756653.
9. L-Homocysteine => L-Methionine. 5-Methyltetrahydropteroyltri-L-glutamate + L-Homocysteine <=> Tetrahydropteroyltri-L-glutamate + L-Methionine (R04405, EC 2.1.1.14). Catalysed by 5-methyltetrahydropteroyltriglutamate--homocysteine methyltransferase: 112696942, 112716846, 112754812, 112783370.

## Tryptophan biosynthesis, chorismate => tryptophan (module M00023, complete in this genome)
1. Chorismate => Anthranilate. Chorismate + Ammonia <=> Anthranilate + Pyruvate + H2O (R00985, EC 4.1.3.27). Catalysed by anthranilate synthase component I: 112712250, 112715413, 112779687, 112782552; anthranilate synthase component II: 112734723, 112792497. Alternatively: Chorismate + L-Glutamine <=> Anthranilate + Pyruvate + L-Glutamate (R00986, EC 4.1.3.27). Catalysed by anthranilate synthase component I: 112712250, 112715413, 112779687, 112782552; anthranilate synthase component II: 112734723, 112792497.
2. Anthranilate => N-(5-Phospho-D-ribosyl)anthranilate. N-(5-Phospho-D-ribosyl)anthranilate + Diphosphate <=> Anthranilate + 5-Phospho-alpha-D-ribose 1-diphosphate (R01073, EC 2.4.2.18). Catalysed by anthranilate phosphoribosyltransferase: 112708183, 112782415.
3. N-(5-Phospho-D-ribosyl)anthranilate <=> 1-(2-Carboxyphenylamino)-1-deoxy-D-ribulose 5-phosphate (R03509, EC 5.3.1.24). Catalysed by phosphoribosylanthranilate isomerase: 112715369, 112783785.
4. 1-(2-Carboxyphenylamino)-1-deoxy-D-ribulose 5-phosphate => Indoleglycerol phosphate. 1-(2-Carboxyphenylamino)-1-deoxy-D-ribulose 5-phosphate <=> Indoleglycerol phosphate + CO2 + H2O (R03508, EC 4.1.1.48). Catalysed by indole-3-glycerol phosphate synthase: 112702301, 112728090, 112751205, 112762529.
5. Indoleglycerol phosphate => L-Tryptophan. L-Serine + Indoleglycerol phosphate <=> L-Tryptophan + D-Glyceraldehyde 3-phosphate + H2O (R02722, EC 4.2.1.20). Catalysed by tryptophan synthase alpha chain: 112696262, 112755258; tryptophan synthase beta chain: 112719775, 112720292, 112749907, 112789801, 112795545, 112801237; tryptophan synthase beta chain: 112716665, 112783928.

## Ornithine biosynthesis, glutamate => ornithine (module M00028, complete in this genome)
1. L-Glutamate => N-Acetyl-L-glutamate. Acetyl-CoA + L-Glutamate <=> CoA + N-Acetyl-L-glutamate (R00259, EC 2.3.1.1). Catalysed by glutamate N-acetyltransferase / amino-acid N-acetyltransferase: 112722484, 112727222, 112742028; amino-acid N-acetyltransferase: 112748268, 112800474.
2. N-Acetyl-L-glutamate => N-Acetyl-L-glutamate 5-phosphate. ATP + N-Acetyl-L-glutamate <=> ADP + N-Acetyl-L-glutamate 5-phosphate (R02649, EC 2.7.2.8). Catalysed by acetylglutamate kinase: 112707800, 112770920.
3. N-Acetyl-L-glutamate 5-phosphate => N-Acetyl-L-glutamate 5-semialdehyde. N-Acetyl-L-glutamate 5-semialdehyde + Orthophosphate + NADP+ <=> N-Acetyl-L-glutamate 5-phosphate + NADPH + H+ (R03443, EC 1.2.1.38). Catalysed by N-acetyl-gamma-glutamyl-phosphate reductase: 112715518, 112783197.
4. N-Acetyl-L-glutamate 5-semialdehyde => N-Acetylornithine. N-Acetylornithine + 2-Oxoglutarate <=> N-Acetyl-L-glutamate 5-semialdehyde + L-Glutamate (R02283, EC 2.6.1.11). Catalysed by acetylornithine aminotransferase: 112710201, 112775433.
5. N-Acetylornithine => L-Ornithine. N-Acetylornithine + H2O <=> Acetate + L-Ornithine (R00669, EC 3.5.1.14, 3.5.1.16). Catalysed by acetylornithine deacetylase: 112748065, 112800436; aminoacylase: 112715589, 112743741, 112797111. Alternatively: N-Acetylornithine + L-Glutamate <=> L-Ornithine + N-Acetyl-L-glutamate (R02282, EC 2.3.1.35). Catalysed by glutamate N-acetyltransferase / amino-acid N-acetyltransferase: 112722484, 112727222, 112742028.

## Glycolysis, core module involving three-carbon compounds (module M00002, complete in this genome)
1. Glycerone phosphate <=> D-Glyceraldehyde 3-phosphate. D-Glyceraldehyde 3-phosphate <=> Glycerone phosphate (R01015, EC 5.3.1.1). Catalysed by triosephosphate isomerase (TIM): 112696599, 112706703, 112754293, 112771605.
2. D-Glyceraldehyde 3-phosphate <=> 3-Phospho-D-glyceroyl phosphate. D-Glyceraldehyde 3-phosphate + Orthophosphate + NAD+ <=> 3-Phospho-D-glyceroyl phosphate + NADH + H+ (R01061, EC 1.2.1.12). Catalysed by glyceraldehyde 3-phosphate dehydrogenase (phosphorylating): 112697241, 112702943, 112715058, 112755141, 112769337, 112770780, 112783667, 112790380.
3. 3-Phospho-D-glyceroyl phosphate <=> 3-Phospho-D-glycerate. ATP + 3-Phospho-D-glycerate <=> ADP + 3-Phospho-D-glyceroyl phosphate (R01512, EC 2.7.2.3). Catalysed by phosphoglycerate kinase: 112702925, 112702930, 112716734, 112769159, 112771877, 112783438.
4. 3-Phospho-D-glycerate <=> 2-Phospho-D-glycerate. 2-Phospho-D-glycerate <=> 3-Phospho-D-glycerate (R01518, EC 5.4.2.11, 5.4.2.12). Catalysed by 2,3-bisphosphoglycerate-dependent phosphoglycerate mutase: 112706152, 112733294, 112764732, 112791262; 2,3-bisphosphoglycerate-independent phosphoglycerate mutase: 112743904, 112797274; 2,3-bisphosphoglycerate-dependent phosphoglycerate mutase: 112720442, 112783702.
5. 2-Phospho-D-glycerate <=> Phosphoenolpyruvate. 2-Phospho-D-glycerate <=> Phosphoenolpyruvate + H2O (R00658, EC 4.2.1.11). Catalysed by enolase 1/2/3: 112696626, 112701765, 112716235, 112751661, 112754381, 112764997, 112784093, 112801723.
6. Phosphoenolpyruvate => Pyruvate. ATP + Pyruvate <=> ADP + Phosphoenolpyruvate (R00200, EC 2.7.1.40). Catalysed by pyruvate kinase: 112696606, 112711157, 112711539, 112711585, 112727515, 112728884, 112729011, 112741923, 112747988, 112749929, 112751461, 112751883, 112754338, 112758846, 112759042, 112761457, 112775412, 112776029, 112777374, 112789640, 112796637, 112800416, 112801207, 112801888, 112802947, 140177242.

## Pentose phosphate pathway, non-oxidative phase, fructose-6P => ribose-5P (module M00007, complete in this genome)
1. D-Fructose 6-phosphate + D-Glyceraldehyde 3-phosphate <=> D-Erythrose 4-phosphate + D-Xylulose 5-phosphate (R01067, EC 2.2.1.1). Catalysed by transketolase: 112712350, 112752761, 112775378.
2. D-Erythrose 4-phosphate + D-Fructose 6-phosphate <=> Sedoheptulose 7-phosphate + D-Glyceraldehyde 3-phosphate. Sedoheptulose 7-phosphate + D-Glyceraldehyde 3-phosphate <=> D-Erythrose 4-phosphate + D-Fructose 6-phosphate (R08575, EC 2.2.1.2). Catalysed by transaldolase: 112720982, 112744996, 112798282, 112803136.
3. Sedoheptulose 7-phosphate + D-Glyceraldehyde 3-phosphate <=> D-Ribose 5-phosphate + D-Xylulose 5-phosphate (R01641, EC 2.2.1.1). Catalysed by transketolase: 112712350, 112752761, 112775378.
4. D-Xylulose 5-phosphate <=> D-Ribulose 5-phosphate. D-Ribulose 5-phosphate <=> D-Xylulose 5-phosphate (R01529, EC 5.1.3.1). Catalysed by ribulose-phosphate 3-epimerase: 112697217, 112710101, 112716306, 112722513, 112755114, 112783638.
5. D-Ribulose 5-phosphate <=> D-Ribose 5-phosphate. D-Ribose 5-phosphate <=> D-Ribulose 5-phosphate (R01056, EC 5.3.1.6). Catalysed by ribose 5-phosphate isomerase A: 112695442, 112711993, 112717849, 112735623, 112741539, 112748178, 112758256, 112775529, 112796245, 112800465.

## Citrate cycle, first carbon oxidation, oxaloacetate => 2-oxoglutarate (module M00010, complete in this genome)
1. Oxaloacetate + Acetyl-CoA => Citrate. Citrate + CoA <=> Acetyl-CoA + H2O + Oxaloacetate (R00351, EC 2.3.3.1). Catalysed by citrate synthase: 112702017, 112703011, 112719781, 112765075, 112770988, 112795415.
2. Citrate => Isocitrate. Citrate <=> cis-Aconitate + H2O (R01325, EC 4.2.1.3). Catalysed by aconitate hydratase: 112707003, 112737529, 112747696, 112771496, 112789603, 112800303. Then: Isocitrate <=> cis-Aconitate + H2O (R01900, EC 4.2.1.3). Catalysed by aconitate hydratase: 112707003, 112737529, 112747696, 112771496, 112789603, 112800303. Alternatively: Citrate <=> Isocitrate (R01324, EC 4.2.1.3). Catalysed by aconitate hydratase: 112707003, 112737529, 112747696, 112771496, 112789603, 112800303.
3. Isocitrate => 2-Oxoglutarate. Isocitrate + NADP+ <=> Oxalosuccinate + NADPH + H+ (R01899, EC 1.1.1.42). Catalysed by isocitrate dehydrogenase: 112702582, 112703040, 112751403, 112764704, 112771957, 112801952. Then: Oxalosuccinate <=> 2-Oxoglutarate + CO2 (R00268, EC 1.1.1.42). Catalysed by isocitrate dehydrogenase: 112702582, 112703040, 112751403, 112764704, 112771957, 112801952. Alternatively: Isocitrate + NADP+ <=> 2-Oxoglutarate + CO2 + NADPH + H+ (R00267, EC 1.1.1.42). Catalysed by isocitrate dehydrogenase: 112702582, 112703040, 112751403, 112764704, 112771957, 112801952. Alternatively: Isocitrate + NAD+ <=> 2-Oxoglutarate + CO2 + NADH + H+ (R00709, EC 1.1.1.41). Catalysed by isocitrate dehydrogenase (NAD+): 112703026, 112709995, 112712808, 112712810, 112728964, 112747664, 112760462, 112765879, 112766266, 112772418, 112776788, 112777743, 112784123, 112797153, 112800273.

## Phenylalanine biosynthesis, chorismate => arogenate => phenylalanine (module M00910, complete in this genome)
1. Chorismate <=> Prephenate (R01715, EC 5.4.99.5). Catalysed by chorismate mutase: 112697561, 112716454, 112744517, 112755792, 112783825, 112797820.
2. Prephenate => L-Arogenate. Oxaloacetate + L-Arogenate <=> L-Aspartate + Prephenate (R01731, EC 2.6.1.78). Catalysed by bifunctional aspartate aminotransferase and glutamate/aspartate-prephenate aminotransferase: 112715229, 112733285, 112771274, 112783620, 112791255. Alternatively: L-Arogenate + 2-Oxoglutarate <=> Prephenate + L-Glutamate (R07276, EC 2.6.1.79). Catalysed by bifunctional aspartate aminotransferase and glutamate/aspartate-prephenate aminotransferase: 112715229, 112733285, 112771274, 112783620, 112791255.
3. L-Arogenate => L-Phenylalanine. L-Arogenate <=> L-Phenylalanine + H2O + CO2 (R00691, EC 4.2.1.51, 4.2.1.91). Catalysed by arogenate/prephenate dehydratase: 112705832, 112706879, 112706992, 112722892, 112736403, 112736559, 112771403, 112772497, 112784870, 112786560.

## Serine biosynthesis, glycerate-3P => serine (module M00020, complete in this genome)
1. 3-Phospho-D-glycerate <=> 3-Phosphonooxypyruvate. 3-Phospho-D-glycerate + NAD+ <=> 3-Phosphonooxypyruvate + NADH + H+ (R01513, EC 1.1.1.95). Catalysed by D-3-phosphoglycerate dehydrogenase / 2-oxoglutarate reductase: 112703824, 112711965, 112740807, 112773142, 112775052, 112795532.
2. 3-Phosphonooxypyruvate <=> O-Phospho-L-serine. O-Phospho-L-serine + 2-Oxoglutarate <=> 3-Phosphonooxypyruvate + L-Glutamate (R04173, EC 2.6.1.52). Catalysed by phosphoserine aminotransferase: 112747661, 112800271.
3. O-Phospho-L-serine => L-Serine. O-Phospho-L-serine + H2O <=> L-Serine + Orthophosphate (R00582, EC 3.1.3.3). Catalysed by phosphoserine phosphatase: 112716287, 112784341.

## Proline biosynthesis, glutamate => proline (module M00015, complete in this genome)
1. L-Glutamate => L-Glutamyl 5-phosphate. ATP + L-Glutamate <=> ADP + L-Glutamyl 5-phosphate (R00239, EC 2.7.2.11). Catalysed by delta-1-pyrroline-5-carboxylate synthetase: 112727811, 112733624, 112743520, 112748454, 112791578, 112796906.
2. L-Glutamyl 5-phosphate => L-Glutamate 5-semialdehyde. L-Glutamate 5-semialdehyde + Orthophosphate + NADP+ <=> L-Glutamyl 5-phosphate + NADPH + H+ (R03313, EC 1.2.1.41). Catalysed by delta-1-pyrroline-5-carboxylate synthetase: 112727811, 112733624, 112743520, 112748454, 112791578, 112796906.
3. L-Glutamate 5-semialdehyde => (S)-1-Pyrroline-5-carboxylate. L-Glutamate 5-semialdehyde <=> (S)-1-Pyrroline-5-carboxylate + H2O (R03314). Non-enzymatic.
4. (S)-1-Pyrroline-5-carboxylate => L-Proline. L-Proline + NADP+ <=> (S)-1-Pyrroline-5-carboxylate + NADPH + H+ (R01251, EC 1.5.1.2). Catalysed by pyrroline-5-carboxylate reductase: 112695949, 112756312.

## Arginine biosynthesis, ornithine => arginine (module M00844, complete in this genome)
1. Carbamoyl phosphate + L-Ornithine => L-Citrulline. Carbamoyl phosphate + L-Ornithine <=> Orthophosphate + L-Citrulline (R01398, EC 2.1.3.3). Catalysed by ornithine carbamoyltransferase: 112697990, 140179772.
2. L-Citrulline + L-Aspartate => N-(L-Arginino)succinate. ATP + L-Citrulline + L-Aspartate <=> AMP + Diphosphate + N-(L-Arginino)succinate (R01954, EC 6.3.4.5). Catalysed by argininosuccinate synthase: 112743743, 112797112.
3. N-(L-Arginino)succinate => L-Arginine + Fumarate. N-(L-Arginino)succinate <=> Fumarate + L-Arginine (R01086, EC 4.3.2.1). Catalysed by argininosuccinate lyase: 112706248, 112726727, 112764810.

## Cysteine biosynthesis, serine => cysteine (module M00021, complete in this genome)
1. L-Serine => O-Acetyl-L-serine. L-Serine + Acetyl-CoA <=> O-Acetyl-L-serine + CoA (R00586, EC 2.3.1.30). Catalysed by serine O-acetyltransferase: 112701835, 112712947, 112720145, 112726440, 112733586, 112735602, 112747142, 112747156, 112747663, 112756561, 112764430, 112777784, 112783424, 112790991, 112800272, 112803828, 112805374.
2. O-Acetyl-L-serine + Hydrogen sulfide => L-Cysteine. O-Acetyl-L-serine + Hydrogen sulfide <=> L-Cysteine + Acetate (R00897, EC 2.5.1.47). Catalysed by cysteine synthase: 112701829, 112710946, 112710947, 112721253, 112727447, 112733601, 112749873, 112750179, 112764727, 112769583, 112775834, 112784599, 112791562, 112800942, 112801267; L-3-cyanoalanine synthase/ cysteine synthase: 112726280, 112730543, 112744150, 112797478.

## Phenylalanine biosynthesis, chorismate => phenylpyruvate => phenylalanine (module M00024, partly present)
1. Chorismate => Prephenate. Reaction R01715 (112697561, 112716454, 112744517, 112755792, 112783825, 112797820), as in step 1 of module M00910.
2. Prephenate => Phenylpyruvate. Prephenate <=> Phenylpyruvate + H2O + CO2 (R01373, EC 4.2.1.51, 4.2.1.91). Catalysed by arogenate/prephenate dehydratase: 112705832, 112706879, 112706992, 112722892, 112736403, 112736559, 112771403, 112772497, 112784870, 112786560.
3. Phenylpyruvate => L-Phenylalanine. L-Phenylalanine + 2-Oxoglutarate <=> Phenylpyruvate + L-Glutamate (R00694, EC 2.6.1.1, 2.6.1.9). Catalysed by aspartate aminotransferase, chloroplastic: 112697536, 112755759; histidinol-phosphate aminotransferase: 112697622, 112755861; aspartate aminotransferase, cytoplasmic: 112716157, 112783205; aspartate aminotransferase, mitochondrial: 112737780, 112789911, 112789912; bifunctional aspartate aminotransferase and glutamate/aspartate-prephenate aminotransferase: 112715229, 112733285, 112771274, 112783620, 112791255.

## Isoleucine biosynthesis, pyruvate => 2-oxobutanoate (module M00535, partly present)
1. Pyruvate => (R)-2-Methylmalate. Reaction R07399. No gene is listed for this step.
2. (R)-2-Methylmalate => 2-Methylmaleate. (R)-2-Methylmalate <=> 2-Methylmaleate + H2O (R03896, EC 4.2.1.35). Catalysed by 3-isopropylmalate/(R)-2-methylmalate dehydratase large subunit: 112708188, 112711361, 112779389, 112782993; 3-isopropylmalate/(R)-2-methylmalate dehydratase small subunit: 112709797, 112775576.
3. 2-Methylmaleate => D-erythro-3-Methylmalate. 2-Methylmaleate + H2O <=> D-erythro-3-Methylmalate (R03898, EC 4.2.1.35). Catalysed by 3-isopropylmalate/(R)-2-methylmalate dehydratase large subunit: 112708188, 112711361, 112779389, 112782993; 3-isopropylmalate/(R)-2-methylmalate dehydratase small subunit: 112709797, 112775576.
4. D-erythro-3-Methylmalate => 2-Oxobutanoate. 2-Oxobutanoate + CO2 + NADH + H+ <=> D-erythro-3-Methylmalate + NAD+ (R00994, EC 1.1.1.85). Catalysed by 3-isopropylmalate dehydrogenase: 112703791, 112717958, 112730461, 112762461, 112770996.

## Further reactions
* N-Acetyl-L-citrulline => L-Citrulline. N-Acetyl-L-citrulline + H2O <=> Acetate + L-Citrulline (R09107, EC 3.5.1.16). Catalysed by acetylornithine deacetylase: 112748065, 112800436.
* L-Threonine => 2-Oxobutanoate. L-Threonine <=> 2-Oxobutanoate + Ammonia (R00996, EC 4.3.1.19). Catalysed by threonine dehydratase: 112728894, 112759169.
* L-Methionine => S-Adenosyl-L-methionine. Orthophosphate + Diphosphate + S-Adenosyl-L-methionine <=> ATP + L-Methionine + H2O (R00177, EC 2.5.1.6). Catalysed by S-adenosylmethionine synthetase: 112695610, 112695681, 112696025, 112696036, 112696054, 112696568, 112707447, 112722671, 112754196, 112756986, 112758002, 112797158, 112797165.
* L-Arginine => L-Ornithine + Urea. L-Arginine + H2O <=> L-Ornithine + Urea (R00551, EC 3.5.3.1). Catalysed by arginase: 112728239, 112728240, 112752597.
* O-Phospho-L-homoserine => L-Threonine. O-Phospho-L-homoserine + H2O <=> L-Threonine + Orthophosphate (R01466, EC 4.2.3.1). Catalysed by threonine synthase: 112696816, 112706554, 112723671, 112771304.
* D-Fructose 6-phosphate <=> D-Fructose 1,6-bisphosphate. ATP + D-Fructose 6-phosphate <=> ADP + D-Fructose 1,6-bisphosphate (R00756, EC 2.7.1.11). Catalysed by 6-phosphofructokinase 1: 112703086, 112706323, 112706609, 112711422, 112722787, 112733848, 112738012, 112747312, 112751304, 112767386, 112771622, 112772525, 112776831, 112790158, 112791741, 112799932, 112802051, 114923983.
* D-Fructose 1,6-bisphosphate <=> D-Glyceraldehyde 3-phosphate. D-Fructose 1,6-bisphosphate <=> Glycerone phosphate + D-Glyceraldehyde 3-phosphate (R01068, EC 4.1.2.13). Catalysed by fructose-bisphosphate aldolase, class I: 112696650, 112701780, 112702847, 112712024, 112728870, 112736939, 112754444, 112758867, 112764572, 112764656, 112765524, 112780016, 112789141, 112789142, 140172901.
* 3-(4-Hydroxyphenyl)pyruvate => L-Tyrosine. L-Tyrosine + 2-Oxoglutarate <=> 3-(4-Hydroxyphenyl)pyruvate + L-Glutamate (R00734, EC 2.6.1.1, 2.6.1.9). Catalysed by aspartate aminotransferase, chloroplastic: 112697536, 112755759; histidinol-phosphate aminotransferase: 112697622, 112755861; aspartate aminotransferase, cytoplasmic: 112716157, 112783205; aspartate aminotransferase, mitochondrial: 112737780, 112789911, 112789912; bifunctional aspartate aminotransferase and glutamate/aspartate-prephenate aminotransferase: 112715229, 112733285, 112771274, 112783620, 112791255.
* L-Arogenate => L-Tyrosine. L-Arogenate + NADP+ <=> L-Tyrosine + CO2 + NADPH + H+ (R00733, EC 1.3.1.78). Catalysed by arogenate dehydrogenase (NADP+), plant: 112696929, 112702323, 112707696, 112715311, 112742203, 112744219, 112754794, 112765553, 112783081.
* D-Ribose 5-phosphate => 5-Phospho-alpha-D-ribose 1-diphosphate. ATP + D-Ribose 5-phosphate <=> AMP + 5-Phospho-alpha-D-ribose 1-diphosphate (R01049, EC 2.7.6.1). Catalysed by ribose-phosphate pyrophosphokinase: 112730932, 112747976, 112776535, 112800414.
* 3-Methyl-2-oxobutanoic acid => alpha-Isopropylmalate. alpha-Isopropylmalate + CoA <=> Acetyl-CoA + 3-Methyl-2-oxobutanoic acid + H2O (R01213, EC 2.3.3.13). Catalysed by 2-isopropylmalate synthase: 112712371, 112727533, 112727743, 112727745, 112775296, 112789690.
* alpha-Isopropylmalate => (2R,3S)-3-Isopropylmalate. (2R,3S)-3-Isopropylmalate <=> alpha-Isopropylmalate (R10170, EC 4.2.1.33). Catalysed by 3-isopropylmalate/(R)-2-methylmalate dehydratase large subunit: 112708188, 112711361, 112779389, 112782993; 3-isopropylmalate/(R)-2-methylmalate dehydratase small subunit: 112709797, 112775576.
* (2R,3S)-3-Isopropylmalate => 4-Methyl-2-oxopentanoate. (2R,3S)-3-Isopropylmalate + NAD+ <=> 4-Methyl-2-oxopentanoate + CO2 + NADH + H+ (R10052, EC 1.1.1.85). Catalysed by 3-isopropylmalate dehydrogenase: 112703791, 112717958, 112730461, 112762461, 112770996.
* L-Aspartate <=> Oxaloacetate. L-Aspartate + 2-Oxoglutarate <=> Oxaloacetate + L-Glutamate (R00355, EC 2.6.1.1). Catalysed by aspartate aminotransferase, chloroplastic: 112697536, 112755759; aspartate aminotransferase, cytoplasmic: 112716157, 112783205; aspartate aminotransferase, mitochondrial: 112737780, 112789911, 112789912.
* L-Aspartate => L-Asparagine. ATP + L-Aspartate + L-Glutamine + H2O <=> AMP + Diphosphate + L-Asparagine + L-Glutamate (R00578, EC 6.3.5.4). Catalysed by asparagine synthase (glutamine-hydrolysing): 112702805, 112711344, 112715177, 112719966, 112719985, 112764060, 112779517, 112792425, 112792655.
* L-Glutamate => L-Glutamine. ATP + L-Glutamate + Ammonia <=> ADP + Orthophosphate + L-Glutamine (R00253, EC 6.3.1.2). Catalysed by glutamine synthetase: 112705234, 112722997, 112733725, 112741136, 112750899, 112791650, 112795826, 112802373.
* L-Threonine <=> Glycine. L-Threonine <=> Glycine + Acetaldehyde (R00751, EC 4.1.2.48). Catalysed by threonine aldolase: 112695384, 112710937, 112758337, 112776658.
* Glycine <=> L-Serine. 5,10-Methylenetetrahydrofolate + Glycine + H2O <=> Tetrahydrofolate + L-Serine (R00945, EC 2.1.2.1). Catalysed by glycine hydroxymethyltransferase: 112703295, 112706127, 112714376, 112714976, 112733814, 112736246, 112743580, 112747366, 112764808, 112764960, 112783585, 112786673, 112791708, 112792644, 112796958, 112799980.
* L-Serine => Pyruvate. L-Serine <=> Pyruvate + Ammonia (R00220, EC 4.3.1.19). Catalysed by threonine dehydratase: 112728894, 112759169.
* 2-Oxoglutarate <=> L-Glutamate. L-Alanine + 2-Oxoglutarate <=> Pyruvate + L-Glutamate (R00258, EC 2.6.1.2). Catalysed by alanine transaminase: 112726668, 112735221; glutamate--glyoxylate aminotransferase: 112749967, 112801167.
* (S)-1-Pyrroline-5-carboxylate => L-Proline. L-Proline + NAD+ <=> (S)-1-Pyrroline-5-carboxylate + NADH + H+ (R01248, EC 1.5.1.2). Catalysed by pyrroline-5-carboxylate reductase: 112695949, 112756312.
* O-Phospho-L-serine => L-Cysteine. O-Phospho-L-serine + Hydrogen sulfide <=> L-Cysteine + Orthophosphate (R07274, EC 2.5.1.47). Catalysed by cysteine synthase: 112701829, 112710946, 112710947, 112721253, 112727447, 112733601, 112749873, 112750179, 112764727, 112769583, 112775834, 112784599, 112791562, 112800942, 112801267.
* O-Acetyl-L-serine => S-Sulfo-L-cysteine. O-Acetyl-L-serine + Thiosulfate <=> S-Sulfo-L-cysteine + Acetate (R03132, EC 2.5.1.144). Catalysed by S-sulfo-L-cysteine synthase (O-acetyl-L-serine-dependent): 112696861, 112754722.
* L-Histidinol => L-Histidine. L-Histidinol + 2 NAD+ + H2O <=> L-Histidine + 2 NADH + 2 H+ (R01158, EC 1.1.1.23). Catalysed by histidinol dehydrogenase: 112734568, 112741481, 112741483, 112792356, 112796190.
* L-Leucine <=> 4-Methyl-2-oxopentanoate. L-Leucine + 2-Oxoglutarate <=> 4-Methyl-2-oxopentanoate + L-Glutamate (R01090, EC 2.6.1.42). Catalysed by branched-chain amino acid aminotransferase: 112706394, 112728658, 112728659, 112729468, 112766219, 112791346, 112791347, 112791348, 112800455.

## Other genes on the map
* 112697424: glutamate synthase [NADH], amyloplastic isoform X1 [K00264; EC 1.4.1.14]
* 112705922: glutamate synthase [NADH], amyloplastic isoform X1 [K00264; EC 1.4.1.14]
* 112755343: glutamate synthase [NADH], amyloplastic isoform X1 [K00264; EC 1.4.1.14]
* 112765389: glutamate synthase [NADH], amyloplastic isoform X1 [K00264; EC 1.4.1.14]

## Modules complete in this genome
* Lysine biosynthesis, DAP aminotransferase pathway, aspartate => lysine (M00527)
* Valine/isoleucine biosynthesis, pyruvate => valine / 2-oxobutanoate => isoleucine (M00019)
* Serine biosynthesis, glycerate-3P => serine (M00020)
* Cysteine biosynthesis, serine => cysteine (M00021)
* Shikimate pathway, phosphoenolpyruvate + erythrose-4P => chorismate (M00022)
* Tryptophan biosynthesis, chorismate => tryptophan (M00023)
* Histidine biosynthesis, PRPP => histidine (M00026)
* Ornithine biosynthesis, glutamate => ornithine (M00028)
* Tyrosine biosynthesis, chorismate => arogenate => tyrosine (M00040)
* Citrate cycle, first carbon oxidation, oxaloacetate => 2-oxoglutarate (M00010)
* Glycolysis, core module involving three-carbon compounds (M00002)
* PRPP biosynthesis, ribose-5P => PRPP (M00005)
* Pentose phosphate pathway, non-oxidative phase, fructose-6P => ribose-5P (M00007)
* Proline biosynthesis, glutamate => proline (M00015)
* Methionine biosynthesis, aspartate => homoserine => methionine (M00017)
* Threonine biosynthesis, aspartate => homoserine => threonine (M00018)
* Isoleucine biosynthesis, threonine => 2-oxobutanoate => isoleucine (M00570)
* Leucine biosynthesis, 2-oxoisovalerate => 2-oxoisocaproate (M00432)
* Arginine biosynthesis, ornithine => arginine (M00844)
* Phenylalanine biosynthesis, chorismate => arogenate => phenylalanine (M00910)
